One subsystem of Path2Models BMID000000140897, a genome-scale metabolic model of Staphylococcus aureus subsp. aureus USA300_FPR3757: 10 reactions and 7 genes.
The model assigns no subsystems; reactions are grouped by the KEGG pathway of their KEGG reaction, so a group may be only a fragment of its pathway. Arrows are two-way because the pipeline did not curate directions.

1. Nicotinate D-ribonucleoside:orthophosphate ribosyltransferase, EC 2.4.2.1
   H(+) + nicotinate + alpha-D-ribose 1-phosphate(2-) <-> beta-D-ribosylnicotinate + phosphate  (intracellular)
   Genes: SAUSA300_0138 or SAUSA300_2091

2. Nicotinate D-ribonucleotide:diphosphate phosphoribosyltransferase, EC 2.4.2.11
   H(+) + nicotinate + 5-phosphoribosyl diphosphate <-> diphosphate(3-) + nicotinate beta-D-ribonucleotide  (intracellular)
   Genes: SAUSA300_1894

3. ATP:nicotinamide-nucleotide adenylyltransferase, EC 2.7.7.1, 2.7.7.18
   H(+) + nicotinate beta-D-ribonucleotide + ATP <-> diphosphate(3-) + deamido-NAD(2-)  (intracellular)
   Genes: SAUSA300_1553

4. deamido-NAD+:ammonia ligase (AMP-forming), EC 6.3.1.5, 6.3.5.1
   H(+) + diphosphate(3-) + AMP + NAD(+) <-> NH4(+) + ATP + deamido-NAD(2-)  (intracellular)
   Genes: SAUSA300_1893

5. Deamido-NAD+:L-glutamine amido-ligase (AMP-forming), EC 6.3.1.5, 6.3.5.1
   H2O + ATP + deamido-NAD(2-) + L-glutamine zwitterion <-> H(+) + diphosphate(3-) + AMP + NAD(+) + L-glutamate  (intracellular)
   Genes: SAUSA300_1893

6. ATP:nicotinamide-nucleotide adenylyltransferase, EC 2.7.7.1, 2.7.7.18
   H(+) + ATP + beta-nicotinamide D-ribonucleotide <-> diphosphate(3-) + NAD(+)  (intracellular)
   Genes: SAUSA300_1553

7. ATP:NAD+ 2'-phosphotransferase, EC 2.7.1.23
   H(+) + NADP(+) + ADP <-> ATP + NAD(+)  (intracellular)
   Genes: SAUSA300_0908

8. NADPH:NAD+ oxidoreductase, EC 1.6.1.1, 1.6.1.2
   NADPH + NAD(+) <-> NADH(2-) + NADP(+)  (intracellular)
   Genes: SAUSA300_0908

9. N-ribosylnicotinamide ribohydrolase, EC 3.2.2.1, 3.2.2.3
   H(+) + nicotinamide + beta-D-ribose <-> beta-nicotinamide D-riboside + H2O  (intracellular)
   Genes: SAUSA300_2234

10. N-Ribosylnicotinamide:orthophosphate ribosyltransferase, EC 2.4.2.1
   H(+) + nicotinamide + alpha-D-ribose 1-phosphate(2-) <-> beta-nicotinamide D-riboside + phosphate  (intracellular)
   Genes: SAUSA300_0138 or SAUSA300_2091

Genes: SAUSA300_0138, SAUSA300_2091, SAUSA300_1553, SAUSA300_1893, SAUSA300_1894, SAUSA300_2234, SAUSA300_0908

Subsystem: Nicotinate and nicotinamide metabolism